One subsystem of AGORA2 Escherichia coli KTE102, a genome-scale metabolic model of Escherichia coli KTE102, version 2.01: 26 reactions and 38 genes.

- Citrate <-> cis-Aconitate + H2O in the cytosol. aconitase (half-reaction A, Citrate hydro-lyase) (EC 4.2.1.3), encoded by A1WO_RS15395 or (A1WO_RS09820 and A1WO_RS09820).
- cis-Aconitate + H2O <-> Isocitrate in the cytosol. aconitase (half-reaction B, Isocitrate hydro-lyase) (EC 4.2.1.3), encoded by A1WO_RS15395 or (A1WO_RS09820 and A1WO_RS09820).
- Isocitrate + NAD+ -> 2-Oxoglutarate + CO2 + NADH in the cytosol. isocitrate dehydrogenase NAD irreversible, no gene assigned.
- 2-Oxoglutarate + H+ + Thiamine diphosphate -> 3-Carboxy-1-hydroxypropyl-ThPP + CO2 in the cytosol. 2-oxoglutarate dehydrogenase (EC 1.2.4.2), encoded by 1182701.3.1563_13.peg or 1182701.3.2140_11.peg or 1182701.3.2141_12.peg.
- 3-Carboxy-1-hydroxypropyl-ThPP + lipoamide <-> S-Succinyldihydrolipoamide + Thiamine diphosphate in the cytosol. 3-Carboxy-1-hydroxypropyl-ThPP:lipoamide (EC 1.2.4.2), encoded by 1182701.3.1563_13.peg or 1182701.3.2140_11.peg or 1182701.3.2141_12.peg.
- Isocitrate + NADP+ -> 2-Oxoglutarate + CO2 + NADPH in the cytosol. Isocitrate Dehydrogenase (NADP) (EC 1.1.1.42), encoded by 1182701.3.2643_7.peg.
- Isocitrate -> glyoxylate + Succinate in the cytosol. Isocitrate lyase (EC 4.1.3.1), encoded by 1182701.3.951_41.peg.
- FAD + Succinate -> FADH2 + Fumarate in the cytosol. succinate dehydrogenase, no gene assigned.
- Fumarate + Menaquinol 8 -> Menaquinone 8 + Succinate in the cytosol. fumarate reductase (EC 1.3.99.1), encoded by 1182701.3.1162_26.peg or 1182701.3.1163_24.peg.
- L-malate + Menaquinone 8 -> Menaquinol 8 + Oxaloacetate in the cytosol. Malate dehydrogenase (menaquinone 8 as acceptor) (EC 1.1.5.4), encoded by 1182701.3.3759_40.peg.
- L-malate + NAD+ <-> H+ + NADH + Oxaloacetate in the cytosol. Malate Dehydrogenase (EC 1.1.1.299, 1.1.1.37), encoded by 1182701.3.2214_38.peg or 1182701.3.4785_38.peg.
- ITP(3-) + Oxaloacetate -> CO2 + IDP(3-) + Phosphoenolpyruvate in the cytosol. ITP oxaloacetate carboxy lyase adding ITP phosphoenolpyruvate forming, irreversible, encoded by A1WO_RS20195.
- Citrate + CoA + H+ <-> Acetyl-CoA + H2O + Oxaloacetate in the cytosol. Oxaloacetate synthase, reversible (EC 2.3.3.1, 2.3.3.3, 4.1.3.7), encoded by 1182701.3.2134.peg.
- ATP + Oxaloacetate -> ADP + CO2 + Phosphoenolpyruvate in the cytosol. phosphoenolpyruvate carboxykinase (EC 4.1.1.49), encoded by A1WO_RS21365.
- Menaquinone 8 + Succinate -> Fumarate + Menaquinol 8 in the cytosol. succinate dehydrogenase (irreversible) (menaquinone8), encoded by 1182701.3.1269_27.peg or 1182701.3.2136_29.peg or 1182701.3.2137_33.peg.
- 2-Demethylmenaquinol 8 + Fumarate -> 2-Demethylmenaquinone 8 + Succinate in the cytosol. fumarate reductase (EC 1.3.99.1), encoded by 1182701.3.1162_26.peg or 1182701.3.1163_24.peg.
- Ubiquinone-8 + Succinate -> Fumarate + Ubiquinol-8 in the cytosol. succinate dehydrogenase (irreversible) (EC 1.3.5.2), encoded by 1182701.3.1269_27.peg or 1182701.3.2136_29.peg or 1182701.3.2137_33.peg.
- Fumarate + Ubiquinol-8 -> Ubiquinone-8 + Succinate in the cytosol. fumarate reductase (EC 1.3.99.1), no gene assigned.
- ATP + CoA + Succinate <-> ADP + phosphate + Succinyl-CoA in the cytosol. succinyl-CoA synthetase (ADP-forming) (EC 6.2.1.5), encoded by 1182701.3.2142_21.peg or 1182701.3.2143_20.peg.
- dihydrolipoamide + Succinyl-CoA -> S-Succinyldihydrolipoamide + CoA in the cytosol. succinyl-CoA:enzyme N6-(dihydrolipoyl)lysine S-succinyltransferase, irreversible, encoded by 1182701.3.1563_13.peg or 1182701.3.2140_11.peg or 1182701.3.2141_12.peg.
- Fumarate + H2O <-> L-malate in the cytosol. Fumarase (EC 4.2.1.2), encoded by 1182701.3.1146_36.peg or 1182701.3.3041_36.peg or 1182701.3.3042_34.peg or 1182701.3.992_34.peg.
- FAD + L-malate -> FADH2 + Oxaloacetate in the cytosol. (S)-Malate:FAD oxidoreductase, irreversible, encoded by WP_016244869.1 or A1WO_RS05115.
- L-malate + Ubiquinone-8 -> Oxaloacetate + Ubiquinol-8 in the cytosol. Malate dehydrogenase (ubiquinone 8 as acceptor) (EC 1.1.5.4), encoded by 1182701.3.3759_40.peg.
- L-malate + NAD+ -> CO2 + NADH + Pyruvate in the cytosol. malic enzyme (NAD) (EC 1.1.1.38), encoded by A1WO_RS08960 or WP_000433464.1.
- Citrate -> Acetate + Oxaloacetate in the cytosol. Citrate Lyase (EC 4.1.3.6), encoded by A1WO_RS13135 or A1WO_RS13140 or A1WO_RS13130.
- FADH2 + Ubiquinone-8 <-> FAD + Ubiquinol-8 in the cytosol. succinate dehyrdogenase (EC 1.3.99.1), encoded by ((A1WO_RS17220 or A1WO_RS12675) and (A1WO_RS12680 or WP_000775540.1 or A1WO_RS17215)) or A1WO_RS12690 or A1WO_RS12685.

Subsystem: Citric acid cycle